A KEGG organism pathway
Organism: Archaeoglobus veneficus (Prokaryotes > Archaea > Methanobacteriota > Archaeoglobus)
The steps and any description are KEGG's general ones. This genome's genes are matched to them by orthology.

Reaction sequence 1:
(1) Pyruvate => (S)-2-Acetolactate. (S)-2-Acetolactate + CO2 <=> 2 Pyruvate (R00226, EC 2.2.1.6). Catalysed by acetolactate synthase I/II/III large subunit: Arcve_1420; acetolactate synthase I/III small subunit: Arcve_1421.
(2) (S)-2-Acetolactate <=> 3-Hydroxy-3-methyl-2-oxobutanoic acid (R05071, EC 1.1.1.86). Catalysed by ketol-acid reductoisomerase: Arcve_1393.
(3) 3-Hydroxy-3-methyl-2-oxobutanoic acid => (R)-2,3-Dihydroxy-3-methylbutanoate. (R)-2,3-Dihydroxy-3-methylbutanoate + NADP+ <=> 3-Hydroxy-3-methyl-2-oxobutanoic acid + NADPH + H+ (R04440, EC 1.1.1.86). Catalysed by ketol-acid reductoisomerase: Arcve_1393.
- Alternative to steps 2-3: (S)-2-Acetolactate => (R)-2,3-Dihydroxy-3-methylbutanoate. (R)-2,3-Dihydroxy-3-methylbutanoate + NADP+ <=> (S)-2-Acetolactate + NADPH + H+ (R04439, EC 1.1.1.86). Catalysed by ketol-acid reductoisomerase: Arcve_1393.
(4) (R)-2,3-Dihydroxy-3-methylbutanoate => 3-Methyl-2-oxobutanoic acid. (R)-2,3-Dihydroxy-3-methylbutanoate <=> 3-Methyl-2-oxobutanoic acid + H2O (R04441, EC 4.2.1.9). Catalysed by dihydroxy-acid dehydratase: Arcve_1358.
(5) 3-Methyl-2-oxobutanoic acid <=> L-Valine. L-Valine + 2-Oxoglutarate <=> 3-Methyl-2-oxobutanoic acid + L-Glutamate (R01214, EC 2.6.1.42). Catalysed by branched-chain amino acid aminotransferase: Arcve_1585.
(6) New starting compound: 2-Oxobutanoate => (S)-2-Aceto-2-hydroxybutanoate. Pyruvate + 2-Oxobutanoate <=> (S)-2-Aceto-2-hydroxybutanoate + CO2 (R08648, EC 2.2.1.6). Catalysed by acetolactate synthase I/II/III large subunit: Arcve_1420; acetolactate synthase I/III small subunit: Arcve_1421.
(7) (S)-2-Aceto-2-hydroxybutanoate <=> (R)-3-Hydroxy-3-methyl-2-oxopentanoate (R05069, EC 1.1.1.86). Catalysed by ketol-acid reductoisomerase: Arcve_1393.
(8) (R)-3-Hydroxy-3-methyl-2-oxopentanoate => (R)-2,3-Dihydroxy-3-methylpentanoate. (R)-2,3-Dihydroxy-3-methylpentanoate + NADP+ <=> (R)-3-Hydroxy-3-methyl-2-oxopentanoate + NADPH + H+ (R05068, EC 1.1.1.86). Catalysed by ketol-acid reductoisomerase: Arcve_1393.
(9) (R)-2,3-Dihydroxy-3-methylpentanoate => (S)-3-Methyl-2-oxopentanoic acid. (R)-2,3-Dihydroxy-3-methylpentanoate <=> (S)-3-Methyl-2-oxopentanoic acid + H2O (R05070, EC 4.2.1.9). Catalysed by dihydroxy-acid dehydratase: Arcve_1358.
(10) (S)-3-Methyl-2-oxopentanoic acid <=> L-Isoleucine. L-Isoleucine + 2-Oxoglutarate <=> (S)-3-Methyl-2-oxopentanoic acid + L-Glutamate (R02199, EC 2.6.1.42). Catalysed by branched-chain amino acid aminotransferase: Arcve_1585.

Reaction sequence 2:
(1) L-Aspartate => 4-Phospho-L-aspartate. ATP + L-Aspartate <=> ADP + 4-Phospho-L-aspartate (R00480, EC 2.7.2.4). Catalysed by aspartate kinase: Arcve_1361.
(2) 4-Phospho-L-aspartate => L-Aspartate 4-semialdehyde. L-Aspartate 4-semialdehyde + Orthophosphate + NADP+ <=> 4-Phospho-L-aspartate + NADPH + H+ (R02291, EC 1.2.1.11). Catalysed by aspartate-semialdehyde dehydrogenase: Arcve_2134.
(3) L-Aspartate 4-semialdehyde => (2S,4S)-4-Hydroxy-2,3,4,5-tetrahydrodipicolinate. L-Aspartate 4-semialdehyde + Pyruvate <=> (2S,4S)-4-Hydroxy-2,3,4,5-tetrahydrodipicolinate + H2O (R10147, EC 4.3.3.7). Catalysed by 4-hydroxy-tetrahydrodipicolinate synthase: Arcve_1937.
(4) (2S,4S)-4-Hydroxy-2,3,4,5-tetrahydrodipicolinate => 2,3,4,5-Tetrahydrodipicolinate. 2,3,4,5-Tetrahydrodipicolinate + NAD+ + H2O <=> (2S,4S)-4-Hydroxy-2,3,4,5-tetrahydrodipicolinate + NADH + H+ (R04198, EC 1.17.1.8). Catalysed by 4-hydroxy-tetrahydrodipicolinate reductase: Arcve_1936. Alternatively: 2,3,4,5-Tetrahydrodipicolinate + NADP+ + H2O <=> (2S,4S)-4-Hydroxy-2,3,4,5-tetrahydrodipicolinate + NADPH + H+ (R04199, EC 1.17.1.8). Catalysed by 4-hydroxy-tetrahydrodipicolinate reductase: Arcve_1936.
(5) 2,3,4,5-Tetrahydrodipicolinate => LL-2,6-Diaminoheptanedioate. LL-2,6-Diaminoheptanedioate + 2-Oxoglutarate <=> 2,3,4,5-Tetrahydrodipicolinate + L-Glutamate + H2O (R07613, EC 2.6.1.83). Catalysed by LL-diaminopimelate aminotransferase: Arcve_2097.
(6) LL-2,6-Diaminoheptanedioate <=> meso-2,6-Diaminoheptanedioate (R02735, EC 5.1.1.7). Catalysed by diaminopimelate epimerase: Arcve_0919.
(7) meso-2,6-Diaminoheptanedioate => L-Lysine. meso-2,6-Diaminoheptanedioate <=> L-Lysine + CO2 (R00451, EC 4.1.1.20). Catalysed by diaminopimelate decarboxylase: Arcve_2098.

Reaction sequence 3:
(1) Chorismate => Anthranilate. Chorismate + Ammonia <=> Anthranilate + Pyruvate + H2O (R00985, EC 4.1.3.27). Catalysed by anthranilate synthase component I: Arcve_2034; anthranilate synthase component II: Arcve_2033. Alternatively: Chorismate + L-Glutamine <=> Anthranilate + Pyruvate + L-Glutamate (R00986, EC 4.1.3.27). Catalysed by anthranilate synthase component I: Arcve_2034; anthranilate synthase component II: Arcve_2033.
(2) Anthranilate => N-(5-Phospho-D-ribosyl)anthranilate. N-(5-Phospho-D-ribosyl)anthranilate + Diphosphate <=> Anthranilate + 5-Phospho-alpha-D-ribose 1-diphosphate (R01073, EC 2.4.2.18). Catalysed by anthranilate phosphoribosyltransferase: Arcve_2035.
(3) N-(5-Phospho-D-ribosyl)anthranilate <=> 1-(2-Carboxyphenylamino)-1-deoxy-D-ribulose 5-phosphate (R03509, EC 5.3.1.24). Catalysed by phosphoribosylanthranilate isomerase: Arcve_2032.
(4) 1-(2-Carboxyphenylamino)-1-deoxy-D-ribulose 5-phosphate => Indoleglycerol phosphate. 1-(2-Carboxyphenylamino)-1-deoxy-D-ribulose 5-phosphate <=> Indoleglycerol phosphate + CO2 + H2O (R03508, EC 4.1.1.48). Catalysed by indole-3-glycerol phosphate synthase: Arcve_2036.
(5) Indoleglycerol phosphate => L-Tryptophan. L-Serine + Indoleglycerol phosphate <=> L-Tryptophan + D-Glyceraldehyde 3-phosphate + H2O (R02722, EC 4.2.1.20). Catalysed by tryptophan synthase alpha chain: Arcve_2030; tryptophan synthase beta chain: Arcve_2031; tryptophan synthase beta chain: Arcve_1364.

Reaction sequence 4:
(1) L-Glutamate => N-Acetyl-L-glutamate. Acetyl-CoA + L-Glutamate <=> CoA + N-Acetyl-L-glutamate (R00259, EC 2.3.1.1). Catalysed by glutamate N-acetyltransferase / amino-acid N-acetyltransferase: Arcve_0769.
(2) N-Acetyl-L-glutamate => N-Acetyl-L-glutamate 5-phosphate. ATP + N-Acetyl-L-glutamate <=> ADP + N-Acetyl-L-glutamate 5-phosphate (R02649, EC 2.7.2.8). Catalysed by acetylglutamate kinase: Arcve_1456.
(3) N-Acetyl-L-glutamate 5-phosphate => N-Acetyl-L-glutamate 5-semialdehyde. N-Acetyl-L-glutamate 5-semialdehyde + Orthophosphate + NADP+ <=> N-Acetyl-L-glutamate 5-phosphate + NADPH + H+ (R03443, EC 1.2.1.38). Catalysed by N-acetyl-gamma-glutamyl-phosphate reductase: Arcve_0628.
(4) N-Acetyl-L-glutamate 5-semialdehyde => N-Acetylornithine. N-Acetylornithine + 2-Oxoglutarate <=> N-Acetyl-L-glutamate 5-semialdehyde + L-Glutamate (R02283, EC 2.6.1.11). Catalysed by acetylornithine/N-succinyldiaminopimelate aminotransferase: Arcve_1983.
(5) N-Acetylornithine => L-Ornithine. N-Acetylornithine + H2O <=> Acetate + L-Ornithine (R00669, EC 3.5.1.16). Catalysed by acetylornithine deacetylase: Arcve_0309. Alternatively: N-Acetylornithine + L-Glutamate <=> L-Ornithine + N-Acetyl-L-glutamate (R02282, EC 2.3.1.35). Catalysed by glutamate N-acetyltransferase / amino-acid N-acetyltransferase: Arcve_0769.

Reaction sequence 5:
(1) Pyruvate => (R)-2-Methylmalate. Acetyl-CoA + Pyruvate + H2O <=> (R)-2-Methylmalate + CoA (R07399, EC 2.3.3.21). Catalysed by (R)-citramalate synthase: Arcve_1419.
(2) (R)-2-Methylmalate => 2-Methylmaleate. (R)-2-Methylmalate <=> 2-Methylmaleate + H2O (R03896, EC 4.2.1.35). Catalysed by 3-isopropylmalate/(R)-2-methylmalate dehydratase large subunit: Arcve_0515, Arcve_0822; 3-isopropylmalate/(R)-2-methylmalate dehydratase small subunit: Arcve_0988, Arcve_1257.
(3) 2-Methylmaleate => D-erythro-3-Methylmalate. 2-Methylmaleate + H2O <=> D-erythro-3-Methylmalate (R03898, EC 4.2.1.35). Catalysed by 3-isopropylmalate/(R)-2-methylmalate dehydratase large subunit: Arcve_0515, Arcve_0822; 3-isopropylmalate/(R)-2-methylmalate dehydratase small subunit: Arcve_0988, Arcve_1257.
(4) D-erythro-3-Methylmalate => 2-Oxobutanoate. 2-Oxobutanoate + CO2 + NADH + H+ <=> D-erythro-3-Methylmalate + NAD+ (R00994, EC 1.1.1.85). Catalysed by 3-isopropylmalate dehydrogenase: Arcve_0597.

Reaction sequence 6:
(1) D-Fructose 6-phosphate <=> D-arabino-Hex-3-ulose 6-phosphate. D-arabino-Hex-3-ulose 6-phosphate <=> D-Fructose 6-phosphate (R05339, EC 5.3.1.27). Catalysed by 6-phospho-3-hexuloisomerase: Arcve_0921; 3-hexulose-6-phosphate synthase / 6-phospho-3-hexuloisomerase: Arcve_1683.
(2) D-arabino-Hex-3-ulose 6-phosphate <=> D-Ribulose 5-phosphate. D-Ribulose 5-phosphate + Formaldehyde <=> D-arabino-Hex-3-ulose 6-phosphate (R05338, EC 4.1.2.43). Catalysed by bifunctional enzyme Fae/Hps: Arcve_1411; 3-hexulose-6-phosphate synthase / 6-phospho-3-hexuloisomerase: Arcve_1683.
(3) D-Ribulose 5-phosphate <=> D-Ribose 5-phosphate. D-Ribose 5-phosphate <=> D-Ribulose 5-phosphate (R01056, EC 5.3.1.6). Catalysed by ribose 5-phosphate isomerase A: Arcve_1321.

Reaction sequence 7:
(1) Carbamoyl phosphate + L-Ornithine => L-Citrulline. Carbamoyl phosphate + L-Ornithine <=> Orthophosphate + L-Citrulline (R01398, EC 2.1.3.3). Catalysed by ornithine carbamoyltransferase: Arcve_1384.
(2) L-Citrulline + L-Aspartate => N-(L-Arginino)succinate. ATP + L-Citrulline + L-Aspartate <=> AMP + Diphosphate + N-(L-Arginino)succinate (R01954, EC 6.3.4.5). Catalysed by argininosuccinate synthase: Arcve_1852.
(3) N-(L-Arginino)succinate => L-Arginine + Fumarate. N-(L-Arginino)succinate <=> Fumarate + L-Arginine (R01086, EC 4.3.2.1). Catalysed by argininosuccinate lyase: Arcve_0270.

Reaction sequence 8 (genes listed for only part of it):
(1) L-Aspartate => 4-Phospho-L-aspartate. Reaction R00480 (Arcve_1361), as in step 1 of reaction sequence 2.
(2) 4-Phospho-L-aspartate => L-Aspartate 4-semialdehyde. Reaction R02291 (Arcve_2134), as in step 2 of reaction sequence 2.
(3) L-Aspartate 4-semialdehyde => (2S,4S)-4-Hydroxy-2,3,4,5-tetrahydrodipicolinate. Reaction R10147 (Arcve_1937), as in step 3 of reaction sequence 2.
(4) (2S,4S)-4-Hydroxy-2,3,4,5-tetrahydrodipicolinate => 2,3,4,5-Tetrahydrodipicolinate. Reaction R04198 (Arcve_1936), as in step 4 of reaction sequence 2. Alternatively: Reaction R04199 (Arcve_1936), as in step 4 of reaction sequence 2.
(5) 2,3,4,5-Tetrahydrodipicolinate => N-Succinyl-2-L-amino-6-oxoheptanedioate. Reaction R04365. No gene is listed for this step.
(6) N-Succinyl-2-L-amino-6-oxoheptanedioate => N-Succinyl-LL-2,6-diaminoheptanedioate. N-Succinyl-LL-2,6-diaminoheptanedioate + 2-Oxoglutarate <=> N-Succinyl-2-L-amino-6-oxoheptanedioate + L-Glutamate (R04475, EC 2.6.1.17). Catalysed by acetylornithine/N-succinyldiaminopimelate aminotransferase: Arcve_1983.
(7) N-Succinyl-LL-2,6-diaminoheptanedioate => LL-2,6-Diaminoheptanedioate. N-Succinyl-LL-2,6-diaminoheptanedioate + H2O <=> Succinate + LL-2,6-Diaminoheptanedioate (R02734, EC 3.5.1.18). Catalysed by succinyl-diaminopimelate desuccinylase: Arcve_1145.
(8) LL-2,6-Diaminoheptanedioate => meso-2,6-Diaminoheptanedioate. Reaction R02735 (Arcve_0919), as in step 6 of reaction sequence 2.
(9) meso-2,6-Diaminoheptanedioate => L-Lysine. Reaction R00451 (Arcve_2098), as in step 7 of reaction sequence 2.

Reaction sequence 9 (genes listed for only part of it):
(1) 5-Phospho-alpha-D-ribose 1-diphosphate => 1-(5-Phospho-D-ribosyl)-ATP. 1-(5-Phospho-D-ribosyl)-ATP + Diphosphate <=> ATP + 5-Phospho-alpha-D-ribose 1-diphosphate (R01071, EC 2.4.2.17). Catalysed by ATP phosphoribosyltransferase: Arcve_0283, Arcve_1944.
(2) 1-(5-Phospho-D-ribosyl)-ATP => Phosphoribosyl-AMP. 1-(5-Phospho-D-ribosyl)-ATP + H2O <=> Phosphoribosyl-AMP + Diphosphate (R04035, EC 3.6.1.31). Catalysed by phosphoribosyl-ATP pyrophosphohydrolase: Arcve_0091.
(3) Phosphoribosyl-AMP => 5-(5-Phospho-D-ribosylaminoformimino)-1-(5-phosphoribosyl)-imidazole-4-carboxamide. Reaction R04037. No gene is listed for this step.
(4) 5-(5-Phospho-D-ribosylaminoformimino)-1-(5-phosphoribosyl)-imidazole-4-carboxamide <=> N-(5'-Phospho-D-1'-ribulosylformimino)-5-amino-1-(5''-phospho-D-ribosyl)-4-imidazolecarboxamide (R04640, EC 5.3.1.16). Catalysed by phosphoribosylformimino-5-aminoimidazole carboxamide ribotide isomerase: Arcve_1617, Arcve_1786.
(5) N-(5'-Phospho-D-1'-ribulosylformimino)-5-amino-1-(5''-phospho-D-ribosyl)-4-imidazolecarboxamide => D-erythro-1-(Imidazol-4-yl)glycerol 3-phosphate. N-(5'-Phospho-D-1'-ribulosylformimino)-5-amino-1-(5''-phospho-D-ribosyl)-4-imidazolecarboxamide + L-Glutamine <=> D-erythro-1-(Imidazol-4-yl)glycerol 3-phosphate + 1-(5'-Phosphoribosyl)-5-amino-4-imidazolecarboxamide + L-Glutamate (R04558, EC 4.3.2.10). Catalysed by imidazole glycerol-phosphate synthase subunit HisF: Arcve_0750; imidazole glycerol-phosphate synthase subunit HisH: Arcve_1497.
(6) D-erythro-1-(Imidazol-4-yl)glycerol 3-phosphate => 3-(Imidazol-4-yl)-2-oxopropyl phosphate. D-erythro-1-(Imidazol-4-yl)glycerol 3-phosphate <=> 3-(Imidazol-4-yl)-2-oxopropyl phosphate + H2O (R03457, EC 4.2.1.19). Catalysed by imidazoleglycerol-phosphate dehydratase / histidinol-phosphatase: Arcve_1785.
(7) 3-(Imidazol-4-yl)-2-oxopropyl phosphate => L-Histidinol phosphate. L-Histidinol phosphate + 2-Oxoglutarate <=> 3-(Imidazol-4-yl)-2-oxopropyl phosphate + L-Glutamate (R03243, EC 2.6.1.9). Catalysed by histidinol-phosphate aminotransferase: Arcve_0280, Arcve_2086.
(8) L-Histidinol phosphate => L-Histidinol. L-Histidinol phosphate + H2O <=> L-Histidinol + Orthophosphate (R03013, EC 3.1.3.15). Catalysed by imidazoleglycerol-phosphate dehydratase / histidinol-phosphatase: Arcve_1785.
(9) L-Histidinol => L-Histidinal. L-Histidinol + NAD+ <=> L-Histidinal + NADH + H+ (R03012, EC 1.1.1.23). Catalysed by histidinol dehydrogenase: Arcve_0224.
(10) L-Histidinal => L-Histidine. L-Histidinal + H2O + NAD+ <=> L-Histidine + NADH + H+ (R01163, EC 1.1.1.23). Catalysed by histidinol dehydrogenase: Arcve_0224.

Reaction sequence 10 (genes listed for only part of it):
(1) Glycerone phosphate <=> D-Glyceraldehyde 3-phosphate. D-Glyceraldehyde 3-phosphate <=> Glycerone phosphate (R01015, EC 5.3.1.1). Catalysed by triosephosphate isomerase (TIM): Arcve_1410.
(2) D-Glyceraldehyde 3-phosphate <=> 3-Phospho-D-glyceroyl phosphate. D-Glyceraldehyde 3-phosphate + Orthophosphate + NAD+ <=> 3-Phospho-D-glyceroyl phosphate + NADH + H+ (R01061, EC 1.2.1.59). Catalysed by glyceraldehyde-3-phosphate dehydrogenase (NAD(P)+) (phosphorylating): Arcve_0098. Alternatively: D-Glyceraldehyde 3-phosphate + Orthophosphate + NADP+ <=> 3-Phospho-D-glyceroyl phosphate + NADPH + H+ (R01063, EC 1.2.1.59). Catalysed by glyceraldehyde-3-phosphate dehydrogenase (NAD(P)+) (phosphorylating): Arcve_0098.
(3) 3-Phospho-D-glyceroyl phosphate <=> 3-Phospho-D-glycerate. ATP + 3-Phospho-D-glycerate <=> ADP + 3-Phospho-D-glyceroyl phosphate (R01512, EC 2.7.2.3). Catalysed by phosphoglycerate kinase: Arcve_1721.
(4) 3-Phospho-D-glycerate <=> 2-Phospho-D-glycerate. 2-Phospho-D-glycerate <=> 3-Phospho-D-glycerate (R01518, EC 5.4.2.12). Catalysed by 2,3-bisphosphoglycerate-independent phosphoglycerate mutase: Arcve_0410, Arcve_0617.
(5) 2-Phospho-D-glycerate <=> Phosphoenolpyruvate. 2-Phospho-D-glycerate <=> Phosphoenolpyruvate + H2O (R00658, EC 4.2.1.11). Catalysed by enolase 1/2/3: Arcve_1595.
(6) Phosphoenolpyruvate => Pyruvate. Reaction R00200. No gene is listed for this step.

Reaction sequence 11 (genes listed for only part of it):
(1) Phosphoenolpyruvate + D-Erythrose 4-phosphate => 2-Dehydro-3-deoxy-D-arabino-heptonate 7-phosphate. Reaction R01826. No gene is listed for this step.
(2) 2-Dehydro-3-deoxy-D-arabino-heptonate 7-phosphate => 3-Dehydroquinate. Reaction R03083. No gene is listed for this step.
(3) 3-Dehydroquinate => 3-Dehydroshikimate. 3-Dehydroquinate <=> 3-Dehydroshikimate + H2O (R03084, EC 4.2.1.10). Catalysed by 3-dehydroquinate dehydratase I: Arcve_0432.
(4) 3-Dehydroshikimate => Shikimate. Shikimate + NADP+ <=> 3-Dehydroshikimate + NADPH + H+ (R02413, EC 1.1.1.25). Catalysed by shikimate dehydrogenase: Arcve_0165.
(5) Shikimate => Shikimate 3-phosphate. ATP + Shikimate <=> ADP + Shikimate 3-phosphate (R02412, EC 2.7.1.71). Catalysed by shikimate kinase: Arcve_1933.
(6) Shikimate 3-phosphate => 5-O-(1-Carboxyvinyl)-3-phosphoshikimate. Phosphoenolpyruvate + Shikimate 3-phosphate <=> Orthophosphate + 5-O-(1-Carboxyvinyl)-3-phosphoshikimate (R03460, EC 2.5.1.19). Catalysed by 3-phosphoshikimate 1-carboxyvinyltransferase: Arcve_1404.
(7) 5-O-(1-Carboxyvinyl)-3-phosphoshikimate => Chorismate. 5-O-(1-Carboxyvinyl)-3-phosphoshikimate <=> Chorismate + Orthophosphate (R01714, EC 4.2.3.5). Catalysed by chorismate synthase: Arcve_0212.

Reaction sequence 12 (genes listed for only part of it):
(1) L-Aspartate => 4-Phospho-L-aspartate. Reaction R00480 (Arcve_1361), as in step 1 of reaction sequence 2.
(2) 4-Phospho-L-aspartate => L-Aspartate 4-semialdehyde. Reaction R02291 (Arcve_2134), as in step 2 of reaction sequence 2.
(3) L-Aspartate 4-semialdehyde => L-Homoserine. L-Homoserine + NAD+ <=> L-Aspartate 4-semialdehyde + NADH + H+ (R01773, EC 1.1.1.3). Catalysed by homoserine dehydrogenase: Arcve_1587. Alternatively: L-Homoserine + NADP+ <=> L-Aspartate 4-semialdehyde + NADPH + H+ (R01775, EC 1.1.1.3). Catalysed by homoserine dehydrogenase: Arcve_1587.
(4) L-Homoserine => O-Succinyl-L-homoserine. Reaction R01777. No gene is listed for this step.
(5) O-Succinyl-L-homoserine => L-Cystathionine. Reaction R03260. No gene is listed for this step.
(6) From the product of step 3: L-Homoserine => O-Phospho-L-homoserine. Reaction R01771. No gene is listed for this step.
(7) O-Phospho-L-homoserine => L-Cystathionine. Reaction R13363. No gene is listed for this step.
(8) L-Cystathionine => L-Homocysteine. Reaction R01286. No gene is listed for this step.
(9) L-Homocysteine => L-Methionine. 5-Methyltetrahydropteroyltri-L-glutamate + L-Homocysteine <=> Tetrahydropteroyltri-L-glutamate + L-Methionine (R04405, EC 2.1.1.14). Catalysed by 5-methyltetrahydropteroyltriglutamate--homocysteine methyltransferase: Arcve_1754.

Reaction sequence 13 (genes listed for only part of it):
(1) 3-Phospho-D-glycerate <=> 3-Phosphonooxypyruvate. 3-Phospho-D-glycerate + NAD+ <=> 3-Phosphonooxypyruvate + NADH + H+ (R01513, EC 1.1.1.95). Catalysed by D-3-phosphoglycerate dehydrogenase / 2-oxoglutarate reductase: Arcve_1526.
(2) 3-Phosphonooxypyruvate <=> O-Phospho-L-serine. Reaction R04173. No gene is listed for this step.
(3) O-Phospho-L-serine => L-Serine. O-Phospho-L-serine + H2O <=> L-Serine + Orthophosphate (R00582, EC 3.1.3.3). Catalysed by phosphoserine phosphatase: Arcve_1074.

Reaction sequence 14 (genes listed for only part of it):
(1) Oxaloacetate + Acetyl-CoA => Citrate. Citrate + CoA <=> Acetyl-CoA + H2O + Oxaloacetate (R00351, EC 2.3.3.1). Catalysed by citrate synthase: Arcve_2096.
(2) Citrate => Isocitrate. Reaction R01325 then R01900 or R01324. No gene is listed for this step.
(3) Isocitrate => 2-Oxoglutarate. Isocitrate + NADP+ <=> Oxalosuccinate + NADPH + H+ (R01899, EC 1.1.1.42). Catalysed by isocitrate dehydrogenase: Arcve_1311. Then: Oxalosuccinate <=> 2-Oxoglutarate + CO2 (R00268, EC 1.1.1.42). Catalysed by isocitrate dehydrogenase: Arcve_1311. Alternatively: Isocitrate + NADP+ <=> 2-Oxoglutarate + CO2 + NADPH + H+ (R00267, EC 1.1.1.42). Catalysed by isocitrate dehydrogenase: Arcve_1311.

Further reactions:
- N-Acetyl-L-citrulline => L-Citrulline. N-Acetyl-L-citrulline + H2O <=> Acetate + L-Citrulline (R09107, EC 3.5.1.16). Catalysed by acetylornithine deacetylase: Arcve_0309.
- L-Methionine => S-Adenosyl-L-methionine. Orthophosphate + Diphosphate + S-Adenosyl-L-methionine <=> ATP + L-Methionine + H2O (R00177, EC 2.5.1.6). Catalysed by S-adenosylmethionine synthetase: Arcve_1035.
- O-Phospho-L-homoserine => L-Threonine. O-Phospho-L-homoserine + H2O <=> L-Threonine + Orthophosphate (R01466, EC 4.2.3.1). Catalysed by threonine synthase: Arcve_0083.
- D-Fructose 1,6-bisphosphate <=> D-Glyceraldehyde 3-phosphate. D-Fructose 1,6-bisphosphate <=> Glycerone phosphate + D-Glyceraldehyde 3-phosphate (R01068, EC 4.1.2.13). Catalysed by fructose 1,6-bisphosphate aldolase/phosphatase: Arcve_0905; fructose-bisphosphate aldolase, class I: Arcve_0430; fructose-bisphosphate aldolase / 2-amino-3,7-dideoxy-D-threo-hept-6-ulosonate synthase: Arcve_1168.
- (S)-1-Pyrroline-5-carboxylate => L-Proline. L-Proline + NADP+ <=> (S)-1-Pyrroline-5-carboxylate + NADPH + H+ (R01251, EC 1.5.1.2). Catalysed by pyrroline-5-carboxylate reductase: Arcve_1282.
- Chorismate <=> Prephenate (R01715, EC 5.4.99.5). Catalysed by chorismate mutase / prephenate dehydratase: Arcve_0433.
- Prephenate => Phenylpyruvate. Prephenate <=> Phenylpyruvate + H2O + CO2 (R01373, EC 4.2.1.51). Catalysed by chorismate mutase / prephenate dehydratase: Arcve_0433.
- Phenylpyruvate => L-Phenylalanine. L-Phenylalanine + 2-Oxoglutarate <=> Phenylpyruvate + L-Glutamate (R00694, EC 2.6.1.1, 2.6.1.9). Catalysed by aspartate aminotransferase: Arcve_1070; histidinol-phosphate aminotransferase: Arcve_0280, Arcve_2086.
- 3-(4-Hydroxyphenyl)pyruvate => L-Tyrosine. L-Tyrosine + 2-Oxoglutarate <=> 3-(4-Hydroxyphenyl)pyruvate + L-Glutamate (R00734, EC 2.6.1.1, 2.6.1.9). Catalysed by aspartate aminotransferase: Arcve_1070; histidinol-phosphate aminotransferase: Arcve_0280, Arcve_2086.
- L-Arogenate => L-Phenylalanine. L-Arogenate <=> L-Phenylalanine + H2O + CO2 (R00691, EC 4.2.1.51). Catalysed by chorismate mutase / prephenate dehydratase: Arcve_0433.
- D-Ribose 5-phosphate => 5-Phospho-alpha-D-ribose 1-diphosphate. ATP + D-Ribose 5-phosphate <=> AMP + 5-Phospho-alpha-D-ribose 1-diphosphate (R01049, EC 2.7.6.1). Catalysed by ribose-phosphate pyrophosphokinase: Arcve_1532, Arcve_1616.
- Pyruvate => Oxaloacetate. ATP + Pyruvate + HCO3- <=> ADP + Orthophosphate + Oxaloacetate (R00344, EC 6.4.1.1). Catalysed by pyruvate carboxylase subunit A: Arcve_1534; pyruvate carboxylase subunit B: Arcve_0062.
- 3-Methyl-2-oxobutanoic acid => alpha-Isopropylmalate. alpha-Isopropylmalate + CoA <=> Acetyl-CoA + 3-Methyl-2-oxobutanoic acid + H2O (R01213, EC 2.3.3.13). Catalysed by 2-isopropylmalate synthase: Arcve_1366.
- alpha-Isopropylmalate => (2R,3S)-3-Isopropylmalate. (2R,3S)-3-Isopropylmalate <=> alpha-Isopropylmalate (R10170, EC 4.2.1.33). Catalysed by 3-isopropylmalate/(R)-2-methylmalate dehydratase large subunit: Arcve_0515, Arcve_0822; 3-isopropylmalate/(R)-2-methylmalate dehydratase small subunit: Arcve_0988, Arcve_1257.
- (2R,3S)-3-Isopropylmalate => 4-Methyl-2-oxopentanoate. (2R,3S)-3-Isopropylmalate + NAD+ <=> 4-Methyl-2-oxopentanoate + CO2 + NADH + H+ (R10052, EC 1.1.1.85). Catalysed by 3-isopropylmalate dehydrogenase: Arcve_0597.
- L-Aspartate <=> Oxaloacetate. L-Aspartate + 2-Oxoglutarate <=> Oxaloacetate + L-Glutamate (R00355, EC 2.6.1.1). Catalysed by aspartate aminotransferase: Arcve_1070.
- L-Aspartate => L-Asparagine. ATP + L-Aspartate + L-Glutamine + H2O <=> AMP + Diphosphate + L-Asparagine + L-Glutamate (R00578, EC 6.3.5.4). Catalysed by asparagine synthase (glutamine-hydrolysing): Arcve_0313, Arcve_1325.
- L-Glutamate => L-Glutamine. ATP + L-Glutamate + Ammonia <=> ADP + Orthophosphate + L-Glutamine (R00253, EC 6.3.1.2). Catalysed by glutamine synthetase: Arcve_1684.
- L-Glutamine => L-Glutamate. 2 L-Glutamate + NADP+ <=> L-Glutamine + 2-Oxoglutarate + NADPH + H+ (R00114, EC 1.4.1.13). Catalysed by glutamate synthase (NADPH) small chain: Arcve_0800.
- Glycine <=> L-Serine. 5,10-Methylenetetrahydrofolate + Glycine + H2O <=> Tetrahydrofolate + L-Serine (R00945, EC 2.1.2.1). Catalysed by glycine hydroxymethyltransferase: Arcve_0327, Arcve_1098.
- (S)-1-Pyrroline-5-carboxylate => L-Proline. L-Proline + NAD+ <=> (S)-1-Pyrroline-5-carboxylate + NADH + H+ (R01248, EC 1.5.1.2). Catalysed by pyrroline-5-carboxylate reductase: Arcve_1282.
- L-Histidinol => L-Histidine. L-Histidinol + 2 NAD+ + H2O <=> L-Histidine + 2 NADH + 2 H+ (R01158, EC 1.1.1.23). Catalysed by histidinol dehydrogenase: Arcve_0224.
- L-Leucine <=> 4-Methyl-2-oxopentanoate. L-Leucine + 2-Oxoglutarate <=> 4-Methyl-2-oxopentanoate + L-Glutamate (R01090, EC 2.6.1.42). Catalysed by branched-chain amino acid aminotransferase: Arcve_1585.

This pathway is Biosynthesis of amino acids - Archaeoglobus veneficus.
KEGG pathway ave01230
Class: Pathway map

This map presents a modular architecture of the biosynthesis pathways of twenty amino acids, which may be viewed as consisting of the core part and its extensions. The core part is the KEGG module for conversion of three-carbon compounds from glyceraldehyde-3P to pyruvate, together with the pathways around serine and glycine. This KEGG module is the most conserved one in the KEGG MODULE database and is found in almost all the completely sequenced genomes. The extensions are the pathways containing the reaction modules RM001, RM033, RM032, and RM002 for biosynthesis of branched-chain amino acids (left) and basic amino acids (bottom), and the pathways for biosynthesis of histidine and aromatic amino acids (top right). It is interesting to note that the so-called essential amino acids that cannot be synthesized in human and other organisms generally appear in these extensions. Furthermore, the bottom extension of basic amino acids appears to be most divergent containing multiple pathways for lysine biosynthesis and multiple gene sets for arginine biosynthesis.

Modules complete in this genome:
- Lysine biosynthesis, DAP aminotransferase pathway, aspartate => lysine (M00527)
- Valine/isoleucine biosynthesis, pyruvate => valine / 2-oxobutanoate => isoleucine (M00019)
- Tryptophan biosynthesis, chorismate => tryptophan (M00023)
- Ornithine biosynthesis, glutamate => ornithine (M00028)
- PRPP biosynthesis, ribose-5P => PRPP (M00005)
- Isoleucine biosynthesis, pyruvate => 2-oxobutanoate (M00535)
- Pentose phosphate pathway, archaea, fructose-6P => ribose-5P (M00580)
- Leucine biosynthesis, 2-oxoisovalerate => 2-oxoisocaproate (M00432)
- Arginine biosynthesis, ornithine => arginine (M00844)
